Path2Models BMID000000142011: Sulfur metabolism
Organism: Herbaspirillum seropedicae (strain SmR1)
15 reactions and 28 genes.
The model assigns no subsystems; reactions are grouped by the KEGG pathway of their KEGG reaction, so a group may be only a fragment of its pathway. Arrows are two-way because the pipeline did not curate directions.

1. O3-acetyl-L-serine:hydrogen-sulfide 2-amino-2-carboxyethyltransferase (MNXR30965_i), EC 2.5.1.47, 2.5.1.49, 2.5.1.65, 4.2.99.8
   acetate + L-cysteine zwitterion <=> O-acetyl-L-serine zwitterion + hydrogen sulfide  (intracellular)
   Genes: Hsero_0982 or MetaCyc_GCTT_982_MONOMER

2. acetyl-CoA:L-serine O-acetyltransferase (MNXR4808_i), EC 2.3.1.30
   CoA + O-acetyl-L-serine zwitterion <=> acetyl-CoA(4-) + L-serine  (intracellular)
   Genes: Hsero_1580 or Hsero_1864 or Hsero_2009 or Hsero_2335 or MetaCyc_GCTT_1580_MONOMER or MetaCyc_GCTT_1864_MONOMER or MetaCyc_GCTT_2009_MONOMER or MetaCyc_GCTT_2335_MONOMER

3. hydrogen-sulfide:NADP+ oxidoreductase (MNXR32737_i), EC 1.8.1.2, 1.8.2.2
   3 H2O + 3 NADP(+) + hydrogen sulfide <=> 3 H(+) + 3 NADPH + HSO(3)(-)  (intracellular)
   Genes: Hsero_1113 or Hsero_3099 or MetaCyc_GCTT_1113_MONOMER or MetaCyc_GCTT_3099_MONOMER

4. Taurine, 2-oxoglutarate:O2 oxidoreductase (sulfite-forming) (MNXR4987_i), EC 1.14.11.17
   CO(2) + ammonioacetaldehyde + succinate(2-) + HSO(3)(-) <=> 2-oxoglutarate + taurine + dioxygen  (intracellular)
   Genes: Hsero_4657 or MetaCyc_GCTT_4657_MONOMER

5. alkanesulfonate, reduced-FMN:oxygen oxidoreductase (MNXR60372_i), EC 1.14.14.5
   2 H(+) + H2O + aldehyde + flavin mononucleotide + HSO(3)(-) <=> FMNH2 + dioxygen + an alkanesulfonate  (intracellular)
   Genes: MetaCyc_GCTT_1573_MONOMER or MetaCyc_GCTT_1649_MONOMER

6. Sulfite:oxygen oxidoreductase (MNXR5501_i), EC 1.8.3.1
   H2O + dioxygen + HSO(3)(-) <=> H(+) + hydrogen peroxide + sulfate  (intracellular)
   Genes: MetaCyc_GCTT_3050_MONOMER

7. ATP:sulfate adenylyltransferase (MNXR4764_i), EC 2.7.7.4
   H(+) + ATP + sulfate <=> diphosphate(3-) + adenosine 5'-phosphosulfate  (intracellular)
   Genes: Hsero_3102 or Hsero_3103 or MetaCyc_GCTT_3102_MONOMER or MetaCyc_GCTT_3103_MONOMER

8. ADP:sulfate adenylyltransferase (MNXR4859_i), EC 2.7.7.5
   H(+) + sulfate + ADP <=> adenosine 5'-phosphosulfate + phosphate  (intracellular)
   Genes: Hsero_3102 or Hsero_3103

9. Adenylylsulfate sulfohydrolase (MNXR5457_i), EC 3.6.2.1
   H2O + adenosine 5'-phosphosulfate <=> 2 H(+) + AMP + sulfate  (intracellular)
   Genes: Hsero_3102 or Hsero_3103

10. ATP:adenylylsulfate 3'-phosphotransferase (MNXR513_i), EC 2.7.1.25
   H(+) + 3'-phosphoadenosine-5'-phosphosulfate + ADP <=> adenosine 5'-phosphosulfate + ATP  (intracellular)
   Genes: MetaCyc_GCTT_3103_MONOMER

11. adenosine 3',5'-bisphosphate,sulfite:oxidized-thioredoxin oxidoreductase (3'-phosphoadenosine-5'-phosphosulfate -forming) (MNXR4102_i), EC 1.8.4.8
   H(+) + thioredoxin disulfide + adenosine 3',5'-bisphosphate + HSO(3)(-) <=> thioredoxin + 3'-phosphoadenosine-5'-phosphosulfate  (intracellular)
   Genes: Hsero_3101 or MetaCyc_GCTT_3101_MONOMER

12. Hydrogen-sulfide:ferredoxin oxidoreductase (MNXR56739_i), EC 1.8.7.1
   8 H(+) + 3 reduced ferredoxin + HSO(3)(-) <=> 3 oxidized ferredoxin + 3 H2O + hydrogen sulfide  (intracellular)
   Genes: Hsero_1113 or Hsero_3099

13. hydrogen-sulfide:acceptor oxidoreductase (MNXR56720_i), EC 1.8.99.1
   3 H2O + hydrogen sulfide + an oxidized electron acceptor <=> 6 H(+) + AH2 + HSO(3)(-)  (intracellular)
   Genes: Hsero_1113 or Hsero_3099

14. Thiosulfate:dithioerythritol sulfurtransferase (MNXR33886_i), EC 2.8.1.5
   H(+) + cis-1,2-dithiane-4,5-diol + HSO(3)(-) + hydrogen sulfide <=> trioxidosulfanidosulfate(1-) + dithioerythritol  (intracellular)
   Genes: MetaCyc_GCTT_1319_MONOMER

15. thiosulfate:cyanide sulfurtranserase (MNXR1326_i), EC 2.8.1.1
   H(+) + hydrogen cyanide + trioxidosulfanidosulfate(1-) <=> H(+) + isothiocyanic acid + HSO(3)(-)  (intracellular)
   Genes: MetaCyc_GCTT_3572_MONOMER or MetaCyc_GCTT_3836_MONOMER

Genes: Hsero_3102, Hsero_3103, MetaCyc_GCTT_3102_MONOMER, MetaCyc_GCTT_3103_MONOMER, Hsero_0982, MetaCyc_GCTT_982_MONOMER, Hsero_1580, Hsero_1864, Hsero_2009, Hsero_2335, MetaCyc_GCTT_1580_MONOMER, MetaCyc_GCTT_1864_MONOMER, MetaCyc_GCTT_2009_MONOMER, MetaCyc_GCTT_2335_MONOMER, Hsero_4657, MetaCyc_GCTT_4657_MONOMER, Hsero_3101, MetaCyc_GCTT_3101_MONOMER, Hsero_1113, Hsero_3099, MetaCyc_GCTT_1113_MONOMER, MetaCyc_GCTT_3099_MONOMER, MetaCyc_GCTT_1573_MONOMER, MetaCyc_GCTT_1649_MONOMER, MetaCyc_GCTT_1319_MONOMER, MetaCyc_GCTT_3572_MONOMER, MetaCyc_GCTT_3836_MONOMER, MetaCyc_GCTT_3050_MONOMER